1262779.0 (lanl/friendlyNets): Pentose and glucuronate interconversions
Organism: Clostridium sp. CAG:217
11 reactions and 8 genes.
The model file names no subsystems; reactions are grouped by the subsystem or pathway that their identifiers have in BiGG, VMH, KEGG or MetaCyc, so a group may be only a fragment of its pathway.

1. ATP:D-xylulose 5-phosphotransferase (rxn01199_c0), EC 2.7.1.17
   D-Lyxulose + ATP -> D-Xylulose5-phosphate + ADP + H+  (cytosol)
   Genes: CDB51180.1

2. L-ribulose-5-phosphate 4-epimerase (rxn04082_c0), EC 5.1.3.4
   L-ribulose-5-phosphate <-> D-Xylulose5-phosphate  (cytosol)
   Genes: CDB52097.1

3. ATP:D-ribulose 5-phosphotransferase (rxn01114_c0), EC 2.7.1.16, 2.7.1.47
   D-Ribulose + ATP -> D-Ribulose5-phosphate + ADP + H+  (cytosol)
   Genes: CDB52098.1

4. UTP:alpha-D-glucose-1-phosphate uridylyltransferase (rxn00213_c0), EC 2.7.7.9
   UTP + Glucose-1-phosphate -> PPi + UDP-glucose  (cytosol)
   Genes: CDB52284.1

5. UDP-glucose:NAD+ 6-oxidoreductase (rxn00211_c0), EC 1.1.1.22
   2 NAD + UDP-glucose + H2O <-> 2 NADH + UDPglucuronate + 3 H+  (cytosol)
   Genes: CDB51155.1

6. D-Galacturonate aldose-ketose-isomerase (rxn01457_c0), EC 5.3.1.12
   D-Galacturonate <-> D-Tagaturonate  (cytosol)
   Genes: CDB52254.1

7. D-Galacturonate aldose-ketose-isomerase (rxn15293_c0), EC 5.3.1.12
   galacturonate <-> D-Tagaturonate  (cytosol)
   Genes: CDB52254.1

8. ATP:L-ribulose 5-phosphotransferase (rxn01763_c0), EC 2.7.1.16
   L-Ribulose + ATP -> ADP + H+ + L-ribulose-5-phosphate  (cytosol)
   Genes: CDB52098.1

9. D-Mannonate:NAD+ 5-oxidoreductase (rxn01775_c0), EC 1.1.1.57
   D-Mannonate + NAD <-> D-Fructuronate + NADH + H+  (cytosol)
   Genes: CDB52255.1

10. D-glucuronate aldose-ketose-isomerase (rxn01080_c0), EC 5.3.1.12
   Glucuronate <-> D-Fructuronate  (cytosol)
   Genes: CDB52254.1

11. D-mannonate hydro-lyase (rxn03885_c0), EC 4.2.1.8
   D-Mannonate -> H2O + 2-keto-3-deoxygluconate  (cytosol)
   Genes: CDB52256.1

Genes: CDB51155.1, CDB51180.1, CDB52097.1, CDB52098.1, CDB52284.1, CDB52254.1, CDB52255.1, CDB52256.1